GCA_000828055.2 (dienerlab/2026_strain_course): S-methyl-5-thio-alpha-D-ribose 1-phosphate degradation II
Organism: an organism or community that the file does not name
5 reactions and 5 genes.

1. O-acetyl-L-homoserine:methanethiol 3-amino-3-carboxypropyltransferase, EC 2.5.1.49
   MTTL + O-Acetyl-L-homoserine → H+ + L-Methionine + Acetate  (cytosol)
   KEGG R00651; MetaNetX MNXR95634

2. O-acetyl-L-homoserine:hydrogen sulfide S-(3-amino-3-carboxypropyl)transferase, EC 2.5.1.49
   O-Acetyl-L-homoserine + H2S → Acetate + Homocysteine  (cytosol)
   KEGG R01287; MetaNetX MNXR95631

3. 5-Methylthio-5-deoxy-D-ribose-1-phosphate ketol-isomerase, EC 5.3.1.23
   methylthioribose-1-phosphate ⇌ methylthioribulose-1-phosphate  (cytosol)
   Genes: CP010523_2_3740
   KEGG R04420; MetaNetX MNXR101759

4. O3-acetyl-L-serine:thiosulfate 2-amino-2-carboxyethyltransferase (reducing, L-cysteine-forming), EC 2.5.1.47
   O-Acetyl-L-serine + H2S2O3 + trdrd → H+ + Acetate + L-Cysteine + Sulfite + trdox  (cytosol)
   Genes: CP010523_2_1343 or CP010523_2_1351 or CP010523_2_1711 or CP010523_2_716
   KEGG R04859; MetaNetX MNXR95636

5. S-methyl-5-thioribose-1-phosphate isomerase, EC 5.3.1.23
   5-Deoxyribose-1-phosphate ⇌ 5-deoxy-D-ribulose-1-phosphate-c0  (cytosol)
   Genes: CP010523_2_3740

Genes: CP010523_2_3740, CP010523_2_1343, CP010523_2_1351, CP010523_2_1711, CP010523_2_716